lane122s000607_bin.3.o (franciscozorrilla/soil_auxo): Transport of unknown mechanism
Organism: an organism or community that the file does not name
4 reactions.
The model file names no subsystems; reactions are grouped by the subsystem or pathway that their identifiers have in BiGG, VMH, KEGG or MetaCyc, so a group may be only a fragment of its pathway.

- Biotin [cytosol] <=> Biotin [extracellular space]. Release of biotin across the basolatral membrane, no gene assigned.
- 2,3-diaminopropionate [extracellular space] => 2,3-diaminopropionate [cytosol]. D23APt, no gene assigned.
- Isovalerate [cytosol] => Isovalerate [extracellular space]. IVALt, no gene assigned.
- Succinate [extracellular space] <=> Succinate [cytosol]. Succinate transport via diffusion, no gene assigned.